One subsystem of AGORA 1.03 Enterobacter aerogenes KCTC 2190, a genome-scale metabolic model of Enterobacter aerogenes KCTC 2190: 7 reactions and 20 genes.

reaction | equation | compartment | EC | gene rule | PMID
Oxaloacetate Decarboxylase | H+ + Oxaloacetate => CO2 + pyruvate | cytosol | 1.1.1.38, 1.1.1.40, 4.1.1.3 | (g.55.peg.4085 or g.55.peg.1751) or (g.55.peg.1119 or g.55.peg.4122 or g.55.peg.4335 or g.55.peg.1005) or (g.55.peg.4443 or g.55.peg.1905) | -
Propanoate:CoA ligase (AMP-forming) irreversible | ATP + H+ + propionate => Propinol adenylate + Diphosphate | cytosol | - | g.55.peg.226 | -
Propinol Adenylate:Coa Ligase (AMP-Forming) Ec:6.2.1.17 Ec:6.2.1.1 | Propinol adenylate + CoA <=> AMP + H+ + Propanoyl-CoA | cytosol | - | g.55.peg.226 | -
D-Glyceraldehyde:NAD+ Oxidoreductase Ec:1.2.1.3 | D-Glyceraldehyde + H2O + NAD+ <=> D-glycerate + 2 H+ + NADH | cytosol | - | g.55.peg.2662 or g.55.peg.4622 or g.55.peg.4000 or g.55.peg.1782 or g.55.peg.4367 or g.55.peg.1647 | -
ATP:(R)-Glycerate 3-Phosphotransferase Ec:2.7.1.31 | ATP + D-glycerate => 3-Phospho-D-glycerate + ADP + H+ | cytosol | - | (g.55.peg.4394 or g.55.peg.3199) or (g.55.peg.4432 or g.55.peg.2338) | -
Isocitrate:NADP+ Oxidoreductase (Decarboxylating) Ec:1.1.1.42 | Isocitrate + NADP+ <=> oxalatosuccinate(3-) + H+ + NADPH | cytosol | 1.1.1.42 | g.55.peg.2199 | -
Oxalosuccinate:NADP+ Oxidoreductase (Decarboxylating) Ec:1.1.1.42 | oxalatosuccinate(3-) + H+ => 2-Oxoglutarate + CO2 | cytosol | 1.1.1.42 | g.55.peg.2199 | -

Genes: g.55.peg.4085, g.55.peg.1751, g.55.peg.1119, g.55.peg.4122, g.55.peg.4335, g.55.peg.1005, g.55.peg.4443, g.55.peg.1905, g.55.peg.2199, g.55.peg.226, g.55.peg.4394, g.55.peg.3199, g.55.peg.4432, g.55.peg.2338, g.55.peg.2662, g.55.peg.4622, g.55.peg.4000, g.55.peg.1782, g.55.peg.4367, g.55.peg.1647

Subsystem: Unassigned